Glycine, serine and threonine metabolism in an organism or community that the file does not name
Subsystem of AAA028A23 (celawson87/reverseEcology), a genome-scale metabolic model of an organism or community that the file does not name. It holds 16 reactions and 18 genes.
The model file names no subsystems; reactions are grouped by the subsystem or pathway that their identifiers have in BiGG, VMH, KEGG or MetaCyc, so a group may be only a fragment of its pathway.

- H2O + O2 + Sarcosine -> H2O2 + Glycine + Formaldehyde in the cytosol. Sarcosine:oxygen oxidoreductase (demethylating) (EC 1.5.3.1), encoded by unknown gene and (AAA028A23_CDS_755 or AAA028A23_CDS_280).
- L-Threonine <-> Glycine + Acetaldehyde in the cytosol. L-Threonine acetaldehyde-lyase (EC 4.1.2.5), encoded by AAA028A23_CDS_569.
- Glycine + H+ + Lipoylprotein -> CO2 + S-Aminomethyldihydrolipoylprotein in the cytosol. glycine:lipoylprotein oxidoreductase (decarboxylating and (EC 1.4.4.2), encoded by AAA028A23_CDS_67.
- Tetrahydrofolate + S-Aminomethyldihydrolipoylprotein -> NH3 + 5-10-Methylenetetrahydrofolate + Dihydrolipolprotein in the cytosol. S-aminomethyldihydrolipoylprotein:(6S)-tetrahydrofolate (EC 2.1.2.10), encoded by AAA028A23_CDS_73 and AAA028A23_CDS_309.
- H2O + Glycine + 5-10-Methylenetetrahydrofolate <-> L-Serine + Tetrahydrofolate in the cytosol. 5,10-Methylenetetrahydrofolate:glycine hydroxymethyltransferase (EC 2.1.2.1), encoded by AAA028A23_CDS_351.
- L-Serine + Indoleglycerol phosphate -> H2O + L-Tryptophan + Glyceraldehyde3-phosphate in the cytosol. L-Serine hydro-lyase (adding indoleglycerol-phosphate) (EC 4.2.1.20), encoded by AAA028A23_CDS_528 and AAA028A23_CDS_527.
- NAD + Dihydrolipolprotein <-> NADH + H+ + Lipoylprotein in the cytosol. dihydrolipoylprotein:NAD+ oxidoreductase (EC 1.8.1.4), encoded by (AAA028A23_CDS_73 and unknown genes or (AAA028A23_CDS_73 and AAA028A23_CDS_67).
- NADP + L-Homoserine <-> NADPH + H+ + L-Aspartate4-semialdehyde in the cytosol. L-Homoserine:NADP+ oxidoreductase (EC 1.1.1.3), encoded by AAA028A23_CDS_359.
- NAD + L-Homoserine <-> NADH + H+ + L-Aspartate4-semialdehyde in the cytosol. L-Homoserine:NAD+ oxidoreductase (EC 1.1.1.3), encoded by AAA028A23_CDS_359.
- NAD + 3-Phosphoglycerate <-> NADH + H+ + 3-Phosphonooxypyruvate in the cytosol. 3-Phospho-D-glycerate:NAD+ 2-oxidoreductase (EC 1.1.1.95), encoded by AAA028A23_CDS_711.
- 2-Oxoglutarate + phosphoserine <-> L-Glutamate + 3-Phosphonooxypyruvate in the cytosol. 3-Phosphoserine:2-oxoglutarate aminotransferase (EC 2.6.1.52), encoded by AAA028A23_CDS_467.
- ATP + L-Homoserine <-> ADP + O-Phospho-L-homoserine in the cytosol. ATP:L-homoserine O-phosphotransferase (EC 2.7.1.39), encoded by AAA028A23_CDS_357.
- H2O + O-Phospho-L-homoserine -> Phosphate + H+ + L-Threonine in the cytosol. O-Phospho-L-homoserine phospho-lyase (adding water) (EC 4.2.3.1, 4.2.99.2), encoded by AAA028A23_CDS_358.
- ATP + L-Aspartate + H+ <-> ADP + 4-Phospho-L-aspartate in the cytosol. ATP:L-aspartate 4-phosphotransferase (EC 2.7.2.4), encoded by AAA028A23_CDS_665.
- NADPH + 4-Phospho-L-aspartate -> NADP + Phosphate + L-Aspartate4-semialdehyde in the cytosol. L-Aspartate-4-semialdehyde:NADP+ oxidoreductase (phosphorylating) (EC 1.2.1.11), encoded by AAA028A23_CDS_664.
- H2O + phosphoserine -> Phosphate + L-Serine + H+ in the cytosol. L-O-Phosphoserine phosphohydrolase (EC 3.1.3.3), encoded by AAA028A23_CDS_725 or AAA028A23_CDS_38.